Methionine and cysteine metabolism in Campylobacter jejuni subsp jejuni LMG 23223
Subsystem of AGORA2 Campylobacter jejuni subsp jejuni LMG 23223, a genome-scale metabolic model of Campylobacter jejuni subsp jejuni LMG 23223, version 2.01. It holds 17 reactions and 18 genes.

1. Methyltransferase, EC 2.1.1.-
   5 Methyltetrahydropteroyltri L glutamate + S-Adenosyl-L-homocysteine + H+ <=> S-Adenosyl-L-methionine + Tetrahydropteroyltri L glutamate  (cytosol)
   Genes: CJE104_RS03245

2. S-adenosyl-L-methionine:S-adenosyl-L-methionine 3-amino-3-carboxypropyltransferase
   3 S-Adenosyl-L-methionine <=> 3 5-Methylthioadenosine + 4 H+ + Nicotianamine  (cytosol)
   Genes: CJE104_RS02490

3. 3-Mercaptolactate:NAD+ Oxidoreductase, EC 1.1.1.27
   3-Mercaptolactate + NAD+ <=> H+ + 3-mercaptopyruvate + NADH  (cytosol)
   Genes: CJE104_RS03040 or WP_002872767.1

4. 3-Mercaptopyruvate:Cyanide Sulfurtransferase, EC 2.8.1.2
   3-mercaptopyruvate + Sulfite => Pyruvate + thiosulfate(2-)  (cytosol)
   Genes: CJE104_RS07475 or WP_002851400.1

5. cysteine synthase (Thiosulfate), EC 2.5.1.47
   O-Acetyl-L-serine + Reduced thioredoxin + thiosulfate(2-) <=> Acetate + L-cysteine + H+ + Sulfite + Oxidized thioredoxin  (cytosol)
   Genes: CJE104_RS02490

6. Cysteine Desulfhydrase, EC 4.4.1.1
   L-cysteine + H2O => Hydrogen sulfide + Ammonium + Pyruvate  (cytosol)
   Genes: CJE104_RS03700 or WP_002872694.1

7. cysteine synthase, EC 2.5.1.47
   O-Acetyl-L-serine + Hydrogen sulfide => Acetate + L-cysteine + H+  (cytosol)
   Genes: 889241.3.1219_5.peg

8. L-methionine-S-oxide reductase, reversible, EC 1.8.4.13, 1.8.4.14
   L-Methionine Sulfoxide + Reduced thioredoxin <=> H2O + L-methionine + Oxidized thioredoxin  (cytosol)
   Genes: CJE104_RS06545

9. Methionine Adenosyltransferase, EC 2.5.1.6
   ATP + H2O + L-methionine => S-Adenosyl-L-methionine + phosphate + Diphosphate  (cytosol)
   Genes: CJE104_RS05025

10. 3-Mercaptopyruvate Sulfurtransferase, EC 2.8.1.2
   hydrogen cyanide + 3-mercaptopyruvate => H+ + Pyruvate + thiocyanate  (cytosol)
   Genes: WP_002851400.1 or CJE104_RS07475

11. S-ribosylhomocysteine cleavage enzyme, EC 4.4.1.21
   S-Ribosyl-L-homocysteine => 4,5-dihydroxy-2,3-pentanedione + L-homocysteine  (cytosol)
   Genes: CJE104_RS03230 or WP_002853583.1

12. Cystathionine Beta-Synthase, EC 4.2.1.22
   L-homocysteine + L-serine => L-cystathionine + H2O  (cytosol)
   Genes: 889241.3.1219_5.peg

13. cystathionine b-lyase, EC 4.4.1.8
   L-cystathionine + H2O => L-homocysteine + Ammonium + Pyruvate  (cytosol)
   Genes: 889241.3.967_18.peg

14. 5 methyltetrahydropteroyltriglutamate homocysteine S methyltransferase, EC 2.1.1.14
   5 Methyltetrahydropteroyltri L glutamate + L-homocysteine => L-methionine + Tetrahydropteroyltri L glutamate  (cytosol)
   Genes: 889241.3.1063_18.peg

15. Serine acetyltransferase (EC 2.3.1.30)
   Acetyl-CoA + L-serine => O-Acetyl-L-serine + CoA  (cytosol)
   Genes: 889241.3.726_1.peg

16. Sulfate reductase, EC 1.8.2.1
   2 Ferrocytochrome C + 2 H+ + sulfate => 2 Ferricytochrome c + H2O + Sulfite  (cytosol)
   Genes: WP_002872444.1

17. L-Serine Ammonia-Lyase Ec:4.3.1.17
   L-serine => Ammonium + Pyruvate  (cytosol)
   Genes: CJE104_RS07755 and CJE104_RS07755